# Metabolic pathways - Shewanella japonica (part 8 of 8)
KEGG pathway sja01100
Organism: Shewanella japonica (Prokaryotes > Bacteria > other Gammaproteobacteria > Shewanella)
Derived from the reference map by orthology, which does not show that the pathway is active here.

Further reactions
- sn-Glycerol 3-phosphate <=> Glycerone phosphate. sn-Glycerol 3-phosphate + NADP+ <=> Glycerone phosphate + NADPH + H+ (R00844, EC 1.1.1.94). Catalysed by glycerol-3-phosphate dehydrogenase (NAD(P)+): SJ2017_4146.
- sn-Glycerol 3-phosphate <=> Glycerol. ATP + Glycerol <=> ADP + sn-Glycerol 3-phosphate (R00847, EC 2.7.1.30). Catalysed by glycerol kinase: SJ2017_0378.
- sn-Glycerol 3-phosphate <=> 1-Acyl-sn-glycerol 3-phosphate. Acyl phosphate + sn-Glycerol 3-phosphate <=> 1-Acyl-sn-glycerol 3-phosphate + Orthophosphate (R12241, EC 2.3.1.275). Catalysed by acyl phosphate:glycerol-3-phosphate acyltransferase: SJ2017_1186.
- 1-Organyl-2-lyso-sn-glycero-3-phosphocholine <=> 1-Radyl-2-acyl-sn-glycero-3-phosphocholine. 1-Radyl-2-acyl-sn-glycero-3-phosphocholine + H2O <=> 1-Organyl-2-lyso-sn-glycero-3-phosphocholine + Carboxylate (R07387, EC 3.1.1.4). Catalysed by phospholipase A1/A2: SJ2017_3411.
- 1,2-Diacyl-sn-glycerol <=> Phosphatidate. ATP + 1,2-Diacyl-sn-glycerol <=> ADP + Phosphatidate (R02240, EC 2.7.1.107). Catalysed by diacylglycerol kinase (ATP): SJ2017_1736.
- N-Acetyl-D-glucosamine 6-phosphate <=> D-Glucosamine 6-phosphate. N-Acetyl-D-glucosamine 6-phosphate + H2O <=> D-Glucosamine 6-phosphate + Acetate (R02059, EC 3.5.1.25). Catalysed by N-acetylglucosamine-6-phosphate deacetylase: SJ2017_1294.
- Globotriaosylceramide <=> Globoside. H2O + Globoside <=> N-Acetyl-D-galactosamine + Globotriaosylceramide (R05963, EC 3.2.1.52). Catalysed by hexosaminidase: SJ2017_1290.
- GM3 <=> GM2. GM2 + H2O <=> GM3 + N-Acetyl-D-galactosamine (R06004, EC 3.2.1.52). Catalysed by hexosaminidase: SJ2017_1290.
- 4-Deoxy-L-threo-hex-4-enopyranuronate <=> 5-Dehydro-4-deoxy-D-glucuronate (R13196, EC 4.2.99.25). Catalysed by unsaturated pyranuronate lyase: SJ2017_1078.
- CDP-diacylglycerol <=> Phosphatidylglycerophosphate. CDP-diacylglycerol + sn-Glycerol 3-phosphate <=> CMP + Phosphatidylglycerophosphate (R01801, EC 2.7.8.5). Catalysed by CDP-diacylglycerol---glycerol-3-phosphate 3-phosphatidyltransferase: SJ2017_2665.
- Phosphatidylglycerophosphate <=> Phosphatidylglycerol. Phosphatidylglycerophosphate + H2O <=> Phosphatidylglycerol + Orthophosphate (R02029, EC 3.1.3.27). Catalysed by phosphatidylglycerophosphatase A: SJ2017_3116.
- Cardiolipin <=> Phosphatidylglycerol. 2 Phosphatidylglycerol <=> Cardiolipin + Glycerol (R07390, EC 2.7.8.-). Catalysed by cardiolipin synthase A/B: SJ2017_1980.
- Cardiolipin <=> Phosphatidylglycerol. Phosphatidylglycerol + Phosphatidylethanolamine <=> Cardiolipin + Ethanolamine (R11062, EC 2.7.8.-). Catalysed by cardiolipin synthase C: SJ2017_0904, SJ2017_2807.
- D-Glucose 6-phosphate <=> D-Fructose 6-phosphate (R00771, EC 5.3.1.9). Catalysed by glucose-6-phosphate isomerase: SJ2017_1263.
- Lactosylceramide sulfate <=> Gangliotriaosylceramide-II3 sulfate. Gangliotriaosylceramide-II3 sulfate + H2O <=> Lactosylceramide sulfate + N-Acetyl-D-galactosamine (R12963, EC 3.2.1.52). Catalysed by hexosaminidase: SJ2017_1290.
- Glutathione <=> Cys-Gly. Glutathione + H2O <=> Cys-Gly + L-Glutamate (R00494, EC 3.4.19.13). Catalysed by gamma-glutamyltranspeptidase / glutathione hydrolase: SJ2017_2417.
- Cys-Gly <=> Glycine + L-Cysteine. Cys-Gly + H2O <=> L-Cysteine + Glycine (R00899, EC 3.4.11.1, 3.4.11.2, 3.4.11.23, 3.4.13.-). Catalysed by leucyl aminopeptidase: SJ2017_1142, SJ2017_3186; aminopeptidase N: SJ2017_1799, SJ2017_3440; dipeptidase D: SJ2017_3187; PepB aminopeptidase: SJ2017_3526.
- Glutathione <=> (5-L-Glutamyl)-L-amino acid. Glutathione + L-Amino acid <=> Cys-Gly + (5-L-Glutamyl)-L-amino acid (R01262, EC 2.3.2.2). Catalysed by gamma-glutamyltranspeptidase / glutathione hydrolase: SJ2017_2417.
- Glutathione <=> R-S-Glutathione. RX + Glutathione <=> Halide + R-S-Glutathione (R03522, EC 2.5.1.18). Catalysed by glutathione S-transferase: SJ2017_1676, SJ2017_1718, SJ2017_2995, SJ2017_3261, SJ2017_3291.
- R-S-Glutathione <=> R-S-Cysteinylglycine. R-S-Glutathione + H2O <=> R-S-Cysteinylglycine + L-Glutamate (R03916, EC 2.3.2.2). Catalysed by gamma-glutamyltranspeptidase / glutathione hydrolase: SJ2017_2417.
- R-S-Cysteinylglycine <=> S-Substituted L-cysteine. R-S-Cysteinylglycine + H2O <=> S-Substituted L-cysteine + Glycine (R04951, EC 3.4.11.1, 3.4.11.2, 3.4.11.23, 3.4.13.-). Catalysed by leucyl aminopeptidase: SJ2017_1142, SJ2017_3186; aminopeptidase N: SJ2017_1799, SJ2017_3440; dipeptidase D: SJ2017_3187; PepB aminopeptidase: SJ2017_3526.
- Glutathione disulfide <=> Glutathione. 2 Glutathione + NADP+ <=> Glutathione disulfide + NADPH + H+ (R00115, EC 1.8.1.7). Catalysed by glutathione reductase (NADPH): SJ2017_0099.
- Glutathione disulfide <=> Glutathione. Hydrogen peroxide + 2 Glutathione <=> Glutathione disulfide + 2 H2O (R00274, EC 1.11.1.9). Catalysed by glutathione peroxidase: SJ2017_1322, SJ2017_2867.
- Glutathione disulfide <=> Glutathione. 2 Glutathione + ROOH <=> Glutathione disulfide + H2O + ROH (R12578, EC 1.11.1.27). Catalysed by glutaredoxin/glutathione-dependent peroxiredoxin: SJ2017_0153.
- 4-Hydroxy-2-oxoglutarate <=> Glyoxylate. 4-Hydroxy-2-oxoglutarate <=> Pyruvate + Glyoxylate (R00470, EC 4.1.3.42). Catalysed by 2-dehydro-3-deoxyphosphogluconate aldolase / (4S)-4-hydroxy-2-oxoglutarate aldolase: SJ2017_1904, SJ2017_1970.
- L-Asparagine <=> L-Aspartate. L-Asparagine + H2O <=> L-Aspartate + Ammonia (R00485, EC 3.5.1.1). Catalysed by L-asparaginase: SJ2017_2141; L-asparaginase / beta-aspartyl-peptidase: SJ2017_2649.
- L-Asparagine <=> L-Aspartate. ATP + L-Aspartate + L-Glutamine + H2O <=> AMP + Diphosphate + L-Asparagine + L-Glutamate (R00578, EC 6.3.5.4). Catalysed by asparagine synthase (glutamine-hydrolysing): SJ2017_2511.
- ITP <=> IDP. ITP + H2O <=> IDP + Orthophosphate (R00719, EC 3.6.1.73). Catalysed by inosine/xanthosine triphosphatase: SJ2017_3393.
- ITP <=> IMP. ITP + H2O <=> IMP + Diphosphate (R00720, EC 3.6.1.66). Catalysed by XTP/dITP diphosphohydrolase: SJ2017_1315; nucleoside triphosphate diphosphatase: SJ2017_3109.
- ITP <=> IDP. ATP + IDP <=> ADP + ITP (R00722, EC 2.7.4.6). Catalysed by nucleoside-diphosphate kinase: SJ2017_2577.
- Ethanol <=> Acetaldehyde. Ethanol + NAD+ <=> Acetaldehyde + NADH + H+ (R00754, EC 1.1.1.1). Catalysed by S-(hydroxymethyl)glutathione dehydrogenase / alcohol dehydrogenase: SJ2017_4194; acetaldehyde dehydrogenase / alcohol dehydrogenase: SJ2017_1975; alcohol dehydrogenase: SJ2017_2900.
- D-Sorbitol <=> D-Fructose. D-Sorbitol + NAD+ <=> D-Fructose + NADH + H+ (R00875, EC 1.1.1.14). Catalysed by L-iditol 2-dehydrogenase: SJ2017_2088.
- D-Ribose <=> D-Ribose 5-phosphate. ATP + D-Ribose <=> ADP + D-Ribose 5-phosphate (R01051, EC 2.7.1.15). Catalysed by ribokinase: SJ2017_3919.
- ADP-ribose <=> D-Ribose 5-phosphate. ADP-ribose + H2O <=> AMP + D-Ribose 5-phosphate (R01054, EC 3.6.1.13, 3.6.1.-). Catalysed by ADP-ribose diphosphatase: SJ2017_3590; ADP compounds hydrolase: SJ2017_4024.
- Butanal <=> Butanoyl-CoA. Butanal + CoA + NAD+ <=> Butanoyl-CoA + NADH + H+ (R01172, EC 1.2.1.10). Catalysed by acetaldehyde dehydrogenase / alcohol dehydrogenase: SJ2017_1975.
- O-Acetyl-L-homoserine <=> L-Homocysteine. O-Acetyl-L-homoserine + Hydrogen sulfide <=> L-Homocysteine + Acetate (R01287, EC 2.5.1.49). Catalysed by O-acetylhomoserine (thiol)-lyase: SJ2017_0788.
- 1,4-beta-D-Xylan <=> D-Xylose. D-Xylose + 1,4-beta-D-Xylan <=> 1,4-beta-D-Xylan + H2O (R01433, EC 3.2.1.37). Catalysed by xylan 1,4-beta-xylosidase: SJ2017_1814.
- D-Xylose <=> D-Xylulose (R01432, EC 5.3.1.5). Catalysed by xylose isomerase: SJ2017_1810.
- Cob(I)alamin <=> Cobamide coenzyme. ATP + Cob(I)alamin <=> Triphosphate + Cobamide coenzyme (R01492, EC 2.5.1.17). Catalysed by cob(I)alamin adenosyltransferase: SJ2017_3250.
- Deoxycytidine <=> dCMP. dCMP + H2O <=> Deoxycytidine + Orthophosphate (R01664, EC 3.1.3.5, 3.1.3.89, 3.1.3.-). Catalysed by 5'-nucleotidase: SJ2017_3037; 5'-nucleotidase: SJ2017_2509; 5'/3'-nucleotidase: SJ2017_3102; 5'-deoxynucleotidase: SJ2017_1977; pyrimidine 5'-nucleotidase: SJ2017_0349; 5'-nucleotidase / UDP-sugar diphosphatase: SJ2017_2349, SJ2017_2351.
- Pyridoxal <=> Pyridoxamine. Pyridoxamine + H2O + Oxygen <=> Pyridoxal + Ammonia + Hydrogen peroxide (R01710, EC 1.4.3.5). Catalysed by pyridoxamine 5'-phosphate oxidase: SJ2017_2400.
- Pyridoxal <=> Pyridoxine. Pyridoxine + Oxygen <=> Pyridoxal + Hydrogen peroxide (R01711, EC 1.4.3.5). Catalysed by pyridoxamine 5'-phosphate oxidase: SJ2017_2400.
- (R)-S-Lactoylglutathione <=> (R)-Lactate. (R)-S-Lactoylglutathione + H2O <=> Glutathione + (R)-Lactate (R01736, EC 3.1.2.6). Catalysed by hydroxyacylglutathione hydrolase: SJ2017_1822, SJ2017_2736.
- O-Acetyl-L-homoserine <=> L-Homoserine. Acetyl-CoA + L-Homoserine <=> CoA + O-Acetyl-L-homoserine (R01776, EC 2.3.1.31). Catalysed by homoserine O-succinyltransferase/O-acetyltransferase: SJ2017_1478.
- D-Glucosamine <=> D-Glucosamine 6-phosphate. ATP + D-Glucosamine <=> ADP + D-Glucosamine 6-phosphate (R01961, EC 2.7.1.8). Catalysed by glucosamine kinase: SJ2017_1292.
- O-Acetyl-L-homoserine <=> L-Homocysteine. O-Acetyl-L-homoserine + Thiosulfate + Thioredoxin + H+ <=> L-Homocysteine + Sulfite + Thioredoxin disulfide + Acetate (R02026). Catalysed by cystathionine gamma-synthase: SJ2017_0634; O-acetylhomoserine (thiol)-lyase: SJ2017_0788.
- Mannitol <=> D-Mannitol 1-phosphate. D-Mannitol 1-phosphate + H2O <=> Mannitol + Orthophosphate (R02167, EC 3.1.3.22). Catalysed by mannitol-1-/sugar-/sorbitol-6-/2-deoxyglucose-6-phosphatase: SJ2017_0419.
- (S)-Lactaldehyde <=> (S)-Lactate. (S)-Lactaldehyde + NAD+ + H2O <=> (S)-Lactate + NADH + H+ (R01446, EC 1.2.1.22). Catalysed by lactaldehyde dehydrogenase / glycolaldehyde dehydrogenase: SJ2017_2086.
- Arachidonate <=> Phosphatidylcholine. Phosphatidylcholine + H2O <=> 1-Acyl-sn-glycero-3-phosphocholine + Arachidonate (R01317, EC 3.1.1.4). Catalysed by phospholipase A1/A2: SJ2017_3411.
- Nicotinamide-beta-riboside <=> Nicotinamide. Nicotinamide-beta-riboside + Orthophosphate <=> Nicotinamide + alpha-D-Ribose 1-phosphate (R02294, EC 2.4.2.1). Catalysed by purine-nucleoside phosphorylase: SJ2017_3148, SJ2017_4171.
- Nicotinamide-beta-riboside <=> Nicotinamide D-ribonucleotide. Nicotinamide D-ribonucleotide + H2O <=> Nicotinamide-beta-riboside + Orthophosphate (R02323, EC 3.1.3.5). Catalysed by 5'-nucleotidase: SJ2017_3037; 5'-nucleotidase: SJ2017_2509; 5'/3'-nucleotidase: SJ2017_3102; 5'-nucleotidase / UDP-sugar diphosphatase: SJ2017_2349, SJ2017_2351.
- Nicotinamide D-ribonucleotide <=> NAD+. NAD+ + H2O <=> AMP + Nicotinamide D-ribonucleotide (R00103, EC 3.6.1.9). Catalysed by nucleoside triphosphate diphosphatase: SJ2017_3109.
- Nicotinamide D-ribonucleotide <=> NAD+. ATP + Nicotinamide D-ribonucleotide <=> Diphosphate + NAD+ (R00137, EC 2.7.7.18). Catalysed by nicotinate-nucleotide adenylyltransferase: SJ2017_1007.
- Nicotinamide D-ribonucleotide <=> Nicotinate D-ribonucleotide. Nicotinamide D-ribonucleotide + H2O <=> Nicotinate D-ribonucleotide + Ammonia (R02322, EC 3.5.1.42). Catalysed by nicotinamide-nucleotide amidase: SJ2017_3960.
- Deoxycytidine <=> Deoxyuridine. Deoxycytidine + H2O <=> Deoxyuridine + Ammonia (R02485, EC 3.5.4.5). Catalysed by cytidine deaminase: SJ2017_2413.
- Deoxyuridine <=> dUMP. ATP + Deoxyuridine <=> ADP + dUMP (R02099, EC 2.7.1.21). Catalysed by thymidine kinase: SJ2017_2852.
- Deoxyuridine <=> dUMP. dUMP + H2O <=> Deoxyuridine + Orthophosphate (R02102, EC 3.1.3.5, 3.1.3.89, 3.1.3.-). Catalysed by 5'-nucleotidase: SJ2017_3037; 5'-nucleotidase: SJ2017_2509; 5'/3'-nucleotidase: SJ2017_3102; 5'-deoxynucleotidase: SJ2017_1977; pyrimidine 5'-nucleotidase: SJ2017_0349; 5'-nucleotidase / UDP-sugar diphosphatase: SJ2017_2349, SJ2017_2351.
- Deoxyuridine <=> Uracil. Deoxyuridine + Orthophosphate <=> Uracil + 2-Deoxy-D-ribose 1-phosphate (R02484, EC 2.4.2.3, 2.4.2.4, 2.4.2.1). Catalysed by uridine phosphorylase: SJ2017_3695; thymidine phosphorylase: SJ2017_3150; purine-nucleoside phosphorylase: SJ2017_3148, SJ2017_4171.
- (R)-S-Lactoylglutathione <=> Methylglyoxal. (R)-S-Lactoylglutathione <=> Glutathione + Methylglyoxal (R02530, EC 4.4.1.5). Catalysed by lactoylglutathione lyase: SJ2017_0133, SJ2017_0886, SJ2017_1866.
- beta-D-Fructose 6-phosphate <=> alpha-D-Glucose 6-phosphate. alpha-D-Glucose 6-phosphate <=> beta-D-Fructose 6-phosphate (R02740, EC 5.3.1.9). Catalysed by glucose-6-phosphate isomerase: SJ2017_1263.
- 2-Deoxy-D-ribose 1-phosphate <=> 2-Deoxy-D-ribose 5-phosphate (R02749, EC 5.4.2.7). Catalysed by phosphopentomutase: SJ2017_3149.
- 2-Deoxy-D-ribose 5-phosphate <=> D-Glyceraldehyde 3-phosphate. 2-Deoxy-D-ribose 5-phosphate <=> D-Glyceraldehyde 3-phosphate + Acetaldehyde (R01066, EC 4.1.2.4). Catalysed by deoxyribose-phosphate aldolase: SJ2017_3151.
- 2-Deoxy-D-ribose 5-phosphate <=> Deoxyribose. 2-Deoxy-D-ribose 5-phosphate + ADP <=> Deoxyribose + ATP (R02750, EC 2.7.1.15). Catalysed by ribokinase: SJ2017_3919.
- 3-Oxoacyl-[acyl-carrier protein] <=> (3R)-3-Hydroxyacyl-[acyl-carrier protein]. (3R)-3-Hydroxyacyl-[acyl-carrier protein] + NADP+ <=> 3-Oxoacyl-[acyl-carrier protein] + NADPH + H+ (R02767, EC 1.1.1.100). Catalysed by 3-oxoacyl-[acyl-carrier protein] reductase: SJ2017_0319, SJ2017_1487, SJ2017_1752.
- (3R)-3-Hydroxyacyl-[acyl-carrier protein] <=> trans-2,3-Dehydroacyl-[acyl-carrier protein]. (3R)-3-Hydroxyacyl-[acyl-carrier protein] <=> trans-2,3-Dehydroacyl-[acyl-carrier protein] + H2O (R10208, EC 4.2.1.59). Catalysed by 3-hydroxyacyl-[acyl-carrier protein] dehydratase / trans-2-decenoyl-[acyl-carrier protein] isomerase: SJ2017_1527; 3-hydroxyacyl-[acyl-carrier-protein] dehydratase: SJ2017_1412.
- UDP-N-acetylmuramoyl-L-alanine <=> UDP-N-acetylmuramoyl-L-alanyl-D-glutamate. ATP + UDP-N-acetylmuramoyl-L-alanine + D-Glutamate <=> ADP + Orthophosphate + UDP-N-acetylmuramoyl-L-alanyl-D-glutamate (R02783, EC 6.3.2.9). Catalysed by UDP-N-acetylmuramoylalanine--D-glutamate ligase: SJ2017_0387.
- UDP-N-acetylmuramoyl-L-alanyl-gamma-D-glutamyl-L-lysine <=> UDPMurNAc(oyl-L-Ala-D-gamma-Glu-L-Lys-D-Ala-D-Ala). ATP + UDP-N-acetylmuramoyl-L-alanyl-gamma-D-glutamyl-L-lysine + D-Alanyl-D-alanine <=> ADP + Orthophosphate + UDPMurNAc(oyl-L-Ala-D-gamma-Glu-L-Lys-D-Ala-D-Ala) (R04573, EC 6.3.2.10). Catalysed by UDP-N-acetylmuramoyl-tripeptide--D-alanyl-D-alanine ligase: SJ2017_0385.
- UDPMurNAc(oyl-L-Ala-D-gamma-Glu-L-Lys-D-Ala-D-Ala) <=> MurAc(oyl-L-Ala-D-gamma-Glu-L-Lys-D-Ala-D-Ala)-diphospho-undecaprenol. UDPMurNAc(oyl-L-Ala-D-gamma-Glu-L-Lys-D-Ala-D-Ala) + di-trans,poly-cis-Undecaprenyl phosphate <=> UMP + MurAc(oyl-L-Ala-D-gamma-Glu-L-Lys-D-Ala-D-Ala)-diphospho-undecaprenol (R05629, EC 2.7.8.13). Catalysed by phospho-N-acetylmuramoyl-pentapeptide-transferase: SJ2017_0386.
- MurAc(oyl-L-Ala-D-gamma-Glu-L-Lys-D-Ala-D-Ala)-diphospho-undecaprenol <=> Undecaprenyl-diphospho-N-acetylmuramoyl-(N-acetylglucosamine)-L-alanyl-gamma-D-glutamyl-L-lysyl-D-alanyl-D-alanine. MurAc(oyl-L-Ala-D-gamma-Glu-L-Lys-D-Ala-D-Ala)-diphospho-undecaprenol + UDP-N-acetyl-alpha-D-glucosamine <=> Undecaprenyl-diphospho-N-acetylmuramoyl-(N-acetylglucosamine)-L-alanyl-gamma-D-glutamyl-L-lysyl-D-alanyl-D-alanine + UDP (R05662, EC 2.4.1.227). Catalysed by UDP-N-acetylglucosamine--N-acetylmuramyl-(pentapeptide) pyrophosphoryl-undecaprenol N-acetylglucosamine transferase: SJ2017_0389.
- XTP <=> Xanthosine 5'-phosphate. XTP + H2O <=> Xanthosine 5'-phosphate + Diphosphate (R02720, EC 3.6.1.66). Catalysed by XTP/dITP diphosphohydrolase: SJ2017_1315.
- Pantetheine <=> Pantetheine 4'-phosphate. ATP + Pantetheine <=> ADP + Pantetheine 4'-phosphate (R02971, EC 2.7.1.33). Catalysed by type I pantothenate kinase: SJ2017_4012.
- Leukotriene B4 <=> Leukotriene A4. Leukotriene A4 + H2O <=> Leukotriene B4 (R03057, EC 3.3.2.6). Catalysed by leukotriene-A4 hydrolase: SJ2017_2868.
- UDP-N-acetylmuramoyl-L-alanine <=> UDP-N-acetylmuramate. ATP + UDP-N-acetylmuramate + L-Alanine <=> ADP + Orthophosphate + UDP-N-acetylmuramoyl-L-alanine (R03193, EC 6.3.2.8). Catalysed by UDP-N-acetylmuramate--alanine ligase: SJ2017_0390.
- O-Acetyl-L-homoserine <=> L-Cystathionine. O-Acetyl-L-homoserine + L-Cysteine <=> L-Cystathionine + Acetate (R03217, EC 2.5.1.48). Catalysed by cystathionine gamma-synthase: SJ2017_0634.
- 2',3'-Cyclic AMP <=> 3'-AMP. 2',3'-Cyclic AMP + H2O <=> 3'-AMP (R03537, EC 3.1.4.16). Catalysed by 2',3'-cyclic-nucleotide 2'-phosphodiesterase / 3'-nucleotidase: SJ2017_2422, SJ2017_2423, SJ2017_3895.
- 3'-AMP <=> Adenosine. 3'-AMP + H2O <=> Adenosine + Orthophosphate (R01562, EC 3.1.3.6). Catalysed by 2',3'-cyclic-nucleotide 2'-phosphodiesterase / 3'-nucleotidase: SJ2017_2422, SJ2017_2423, SJ2017_3895; 5'/3'-nucleotidase: SJ2017_3102.
- 2',3'-Cyclic UMP <=> 3'-UMP. 2',3'-Cyclic UMP + H2O <=> 3'-UMP (R03538, EC 3.1.4.16). Catalysed by 2',3'-cyclic-nucleotide 2'-phosphodiesterase / 3'-nucleotidase: SJ2017_2422, SJ2017_2423, SJ2017_3895.
- 3'-UMP <=> Uridine. 3'-UMP + H2O <=> Uridine + Orthophosphate (R01877, EC 3.1.3.6). Catalysed by 2',3'-cyclic-nucleotide 2'-phosphodiesterase / 3'-nucleotidase: SJ2017_2422, SJ2017_2423, SJ2017_3895; 5'/3'-nucleotidase: SJ2017_3102.
- Cyanate <=> Carbamate. Cyanate + H+ + HCO3- <=> CO2 + Carbamate (R03546, EC 4.2.1.104). Catalysed by cyanate lyase: SJ2017_0089.
- Carbamate <=> Carbamoyl phosphate. ATP + Carbamate <=> ADP + Carbamoyl phosphate (R01395, EC 6.3.5.5). Catalysed by carbamoyl-phosphate synthase large subunit: SJ2017_3173; carbamoyl-phosphate synthase small subunit: SJ2017_3174.
- L-Selenocysteine <=> L-Alanine + Hydrogen selenide. L-Selenocysteine + Reduced acceptor <=> Hydrogen selenide + L-Alanine + Acceptor (R03599, EC 4.4.1.16). Catalysed by cysteine desulfurase / selenocysteine lyase: SJ2017_3395.
- Linoleate <=> Phosphatidylcholine. Phosphatidylcholine + H2O <=> 1-Acyl-sn-glycero-3-phosphocholine + Linoleate (R07064, EC 3.1.1.4). Catalysed by phospholipase A1/A2: SJ2017_3411.
- Glutaminyl-tRNA <=> L-Glutamine. ATP + L-Glutamine + tRNA(Gln) <=> AMP + Diphosphate + Glutaminyl-tRNA (R03652, EC 6.1.1.18). Catalysed by glutaminyl-tRNA synthetase: SJ2017_1564.
- Phylloquinone <=> Phylloquinol. Phylloquinone + NADH + H+ <=> Phylloquinol + NAD+ (R03816, EC 1.6.5.2). Catalysed by NAD(P)H dehydrogenase (quinone): SJ2017_2683.
- 2',3'-Cyclic CMP <=> 3'-CMP. 2',3'-Cyclic CMP + H2O <=> 3'-CMP (R03929, EC 3.1.4.16). Catalysed by 2',3'-cyclic-nucleotide 2'-phosphodiesterase / 3'-nucleotidase: SJ2017_2422, SJ2017_2423, SJ2017_3895.
- 3'-CMP <=> Cytidine. 3'-CMP + H2O <=> Cytidine + Orthophosphate (R02370, EC 3.1.3.6). Catalysed by 2',3'-cyclic-nucleotide 2'-phosphodiesterase / 3'-nucleotidase: SJ2017_2422, SJ2017_2423, SJ2017_3895; 5'/3'-nucleotidase: SJ2017_3102.
- 3-Hydroxyisovaleryl-CoA <=> 3-Methylcrotonyl-CoA. 3-Hydroxyisovaleryl-CoA <=> 3-Methylcrotonyl-CoA + H2O (R04137, EC 4.2.1.17). Catalysed by 3-hydroxyacyl-CoA dehydrogenase / enoyl-CoA hydratase / 3-hydroxybutyryl-CoA epimerase: SJ2017_2774; 3-hydroxyacyl-CoA dehydrogenase / enoyl-CoA hydratase / 3-hydroxybutyryl-CoA epimerase / enoyl-CoA isomerase: SJ2017_0013.
- Globoside <=> alpha-D-Galactosyl-(1->4)-beta-D-galactosyl-(1->4)-beta-D-glucosyl-(1<->1)-ceramide. alpha-D-Galactosyl-(1->4)-beta-D-galactosyl-(1->4)-beta-D-glucosyl-(1<->1)-ceramide + N-Acetyl-D-galactosamine <=> Globoside + H2O (R04184, EC 3.2.1.52). Catalysed by hexosaminidase: SJ2017_1290.
- (2S,3S)-3-Hydroxy-2-methylbutanoyl-CoA <=> 2-Methylacetoacetyl-CoA. (2S,3S)-3-Hydroxy-2-methylbutanoyl-CoA + NAD+ <=> 2-Methylacetoacetyl-CoA + NADH + H+ (R04203, EC 1.1.1.35). Catalysed by 3-hydroxyacyl-CoA dehydrogenase / enoyl-CoA hydratase / 3-hydroxybutyryl-CoA epimerase: SJ2017_2774; 3-hydroxyacyl-CoA dehydrogenase / enoyl-CoA hydratase / 3-hydroxybutyryl-CoA epimerase / enoyl-CoA isomerase: SJ2017_0013.
- (2S,3S)-3-Hydroxy-2-methylbutanoyl-CoA <=> 2-Methylbut-2-enoyl-CoA. (2S,3S)-3-Hydroxy-2-methylbutanoyl-CoA <=> 2-Methylbut-2-enoyl-CoA + H2O (R04204, EC 4.2.1.17). Catalysed by 3-hydroxyacyl-CoA dehydrogenase / enoyl-CoA hydratase / 3-hydroxybutyryl-CoA epimerase: SJ2017_2774; 3-hydroxyacyl-CoA dehydrogenase / enoyl-CoA hydratase / 3-hydroxybutyryl-CoA epimerase / enoyl-CoA isomerase: SJ2017_0013.
- N-Acetyl-D-galactosaminyl-(N-acetylneuraminyl)-D-galactosyl-D-glucosylceramide <=> GM3. N-Acetyl-D-galactosaminyl-(N-acetylneuraminyl)-D-galactosyl-D-glucosylceramide + H2O <=> GM3 + N-Acetyl-D-galactosamine (R04586, EC 3.2.1.52). Catalysed by hexosaminidase: SJ2017_1290.
- Phenylpropanoate <=> cis-3-(Carboxy-ethyl)-3,5-cyclo-hexadiene-1,2-diol. Phenylpropanoate + Oxygen + NADH + H+ <=> cis-3-(Carboxy-ethyl)-3,5-cyclo-hexadiene-1,2-diol + NAD+ (R06782, EC 1.14.12.19). Catalysed by 3-phenylpropionate/trans-cinnamate dioxygenase ferredoxin reductase component: SJ2017_1440.
- L-Selenocysteine <=> L-Selenocystathionine. O-Phosphorylhomoserine + L-Selenocysteine <=> L-Selenocystathionine + Orthophosphate (R04944, EC 2.5.1.48). Catalysed by cystathionine gamma-synthase: SJ2017_0634.
- L-Selenocystathionine <=> Selenohomocysteine. L-Selenocystathionine + H2O <=> Selenohomocysteine + Ammonia + Pyruvate (R04941, EC 4.4.1.13). Catalysed by cysteine-S-conjugate beta-lyase: SJ2017_1727; cysteine-S-conjugate beta-lyase: SJ2017_2638.
- Selenohomocysteine <=> L-Selenomethionine. Selenohomocysteine + 5-Methyltetrahydropteroyltri-L-glutamate <=> L-Selenomethionine + Tetrahydropteroyltri-L-glutamate (R09365, EC 2.1.1.13, 2.1.1.14). Catalysed by 5-methyltetrahydrofolate--homocysteine methyltransferase: SJ2017_3259; 5-methyltetrahydropteroyltriglutamate--homocysteine methyltransferase: SJ2017_0523.
- L-Selenomethionine <=> Methaneselenol. L-Selenomethionine + H2O <=> Methaneselenol + Ammonia + 2-Oxobutanoate (R04770, EC 4.4.1.11). Catalysed by methionine-gamma-lyase: SJ2017_1521.
- L-Selenomethionine <=> Selenomethionyl-tRNA(Met). ATP + L-Selenomethionine + tRNA(Met) <=> AMP + Diphosphate + Selenomethionyl-tRNA(Met) (R04773, EC 6.1.1.10). Catalysed by methionyl-tRNA synthetase: SJ2017_1780.
- L-Selenocysteine <=> L-Selenocystathionine. O-Succinyl-L-homoserine + L-Selenocysteine <=> L-Selenocystathionine + Succinate (R04946, EC 2.5.1.48). Catalysed by cystathionine gamma-synthase: SJ2017_0634.
- GA2 <=> Lactosylceramide. GA2 + H2O <=> Lactosylceramide + N-Acetyl-D-galactosamine (R03492, EC 3.2.1.52). Catalysed by hexosaminidase: SJ2017_1290.
- 2',3'-Cyclic GMP <=> Guanosine 3'-phosphate. 2',3'-Cyclic GMP + H2O <=> Guanosine 3'-phosphate (R05135, EC 3.1.4.16). Catalysed by 2',3'-cyclic-nucleotide 2'-phosphodiesterase / 3'-nucleotidase: SJ2017_2422, SJ2017_2423, SJ2017_3895.
- Guanosine 3'-phosphate <=> Guanosine. Guanosine 3'-phosphate + H2O <=> Guanosine + Orthophosphate (R02148, EC 3.1.3.6). Catalysed by 2',3'-cyclic-nucleotide 2'-phosphodiesterase / 3'-nucleotidase: SJ2017_2422, SJ2017_2423, SJ2017_3895; 5'/3'-nucleotidase: SJ2017_3102.
- trans-3-Chloroallyl aldehyde <=> trans-3-Chloro-2-propene-1-ol. trans-3-Chloro-2-propene-1-ol + NAD+ <=> trans-3-Chloroallyl aldehyde + NADH + H+ (R05233, EC 1.1.1.1). Catalysed by S-(hydroxymethyl)glutathione dehydrogenase / alcohol dehydrogenase: SJ2017_4194; acetaldehyde dehydrogenase / alcohol dehydrogenase: SJ2017_1975; alcohol dehydrogenase: SJ2017_2900.
- cis-3-Chloroallyl aldehyde <=> cis-3-Chloro-2-propene-1-ol. cis-3-Chloro-2-propene-1-ol + NAD+ <=> cis-3-Chloroallyl aldehyde + NADH + H+ (R05234, EC 1.1.1.1). Catalysed by S-(hydroxymethyl)glutathione dehydrogenase / alcohol dehydrogenase: SJ2017_4194; acetaldehyde dehydrogenase / alcohol dehydrogenase: SJ2017_1975; alcohol dehydrogenase: SJ2017_2900.
- Chloroacetic acid <=> Glycolate. Chloroacetic acid + H2O <=> Glycolate + Hydrochloric acid (R05287, EC 3.8.1.2). Catalysed by 2-haloacid dehalogenase: SJ2017_3879.
- cis-2-Chloro-4-carboxymethylenebut-2-en-1,4-olide <=> 2-Chloromaleylacetate. cis-2-Chloro-4-carboxymethylenebut-2-en-1,4-olide + H2O <=> 2-Chloromaleylacetate (R05511, EC 3.1.1.45). Catalysed by carboxymethylenebutenolidase: SJ2017_0690, SJ2017_2749.
- Reduced riboflavin <=> Riboflavin. Reduced riboflavin + NADP+ <=> Riboflavin + NADPH + H+ (R05707, EC 1.5.1.41). Catalysed by NAD(P)H-flavin reductase: SJ2017_3648.
- L-Allothreonine <=> Glycine. L-Allothreonine <=> Glycine + Acetaldehyde (R06171, EC 4.1.2.48). Catalysed by threonine aldolase: SJ2017_2904.
- 1-(1-Alkenyl)-sn-glycero-3-phosphoethanolamine <=> O-1-Alk-1-enyl-2-acyl-sn-glycero-3-phosphoethanolamine. O-1-Alk-1-enyl-2-acyl-sn-glycero-3-phosphoethanolamine + H2O <=> 1-(1-Alkenyl)-sn-glycero-3-phosphoethanolamine + Carboxylate (R07379, EC 3.1.1.4). Catalysed by phospholipase A1/A2: SJ2017_3411.
- 4-Fluoromuconolactone <=> 2-Maleylacetate. 4-Fluoromuconolactone + H2O <=> 2-Maleylacetate + Hydrofluoric acid (R08121, EC 3.1.1.45). Catalysed by carboxymethylenebutenolidase: SJ2017_0690, SJ2017_2749.
- Reduced riboflavin <=> Riboflavin. Reduced riboflavin + NAD+ <=> Riboflavin + NADH + H+ (R09750, EC 1.5.1.41). Catalysed by NAD(P)H-flavin reductase: SJ2017_3648.
- Linamarin <=> Acetone cyanohydrin. Linamarin + H2O <=> Acetone cyanohydrin + beta-D-Glucose (R10040, EC 3.2.1.21). Catalysed by beta-glucosidase: SJ2017_1445; beta-glucosidase: SJ2017_1455.
- (S)-2-Aminobutanoate <=> 2-Oxobutanoate. (S)-2-Aminobutanoate + 2-Oxoglutarate <=> 2-Oxobutanoate + L-Glutamate (R10991, EC 2.6.1.42). Catalysed by branched-chain amino acid aminotransferase: SJ2017_3812, SJ2017_3825.
- (S)-2-Aminobutanoate <=> gamma-L-Glutamyl-L-2-aminobutyrate. ATP + L-Glutamate + (S)-2-Aminobutanoate <=> ADP + Orthophosphate + gamma-L-Glutamyl-L-2-aminobutyrate (R10993, EC 6.3.2.2). Catalysed by glutamate---cysteine ligase: SJ2017_3082.
- gamma-L-Glutamyl-L-2-aminobutyrate <=> Ophthalmate. ATP + gamma-L-Glutamyl-L-2-aminobutyrate + Glycine <=> ADP + Orthophosphate + Ophthalmate (R10994, EC 6.3.2.3). Catalysed by glutathione synthase: SJ2017_0713; glutathione synthase: SJ2017_2639.
- H. pylori KDO2-lipid IVA <=> Stearoyl-KDO2-lipid IVA. Octadecanoyl-[acyl-carrier protein] + H. pylori KDO2-lipid IVA <=> Stearoyl-KDO2-lipid IVA + Acyl-carrier protein (R12193, EC 2.3.1.-). Catalysed by Kdo2-lipid IVA lauroyltransferase/acyltransferase: SJ2017_3424.
- Acyl-[acyl-carrier protein] <=> Acyl phosphate. Acyl-[acyl-carrier protein] + Orthophosphate <=> Acyl phosphate + Acyl-carrier protein (R12240, EC 2.3.1.274). Catalysed by phosphate acyltransferase: SJ2017_1749.
- Daidzin <=> Daidzein. Daidzin + H2O <=> Daidzein + beta-D-Glucose (R13051, EC 3.2.1.21). Catalysed by beta-glucosidase: SJ2017_1445; beta-glucosidase: SJ2017_1455.
- Acyl-[acyl-carrier protein] + Malonyl-[acyl-carrier protein] <=> 3-Oxoacyl-[acyl-carrier protein] + CO2 + Acyl-carrier protein (R02768, EC 2.3.1.179, 2.3.1.41). Catalysed by 3-oxoacyl-[acyl-carrier-protein] synthase I: SJ2017_0321, SJ2017_2759; 3-oxoacyl-[acyl-carrier-protein] synthase II: SJ2017_0318, SJ2017_1754.

Other genes on the map
- SJ2017_2059: cytochrome c oxidase cbb3-type subunit I [K00404; EC 7.1.1.9]
- SJ2017_2058: cytochrome c oxidase cbb3-type subunit II [K00405]
- SJ2017_2056: Cbb3-type cytochrome c oxidase subunit [K00406]
- SJ2017_2057: cytochrome c oxidase cbb3-type subunit IV [K00407]
- SJ2017_3564: Ubiquinol-cytochrome c reductase iron-sulfur subunit [K00411; EC 7.1.1.8]
- SJ2017_3563: Cytochrome b [K00412]
- SJ2017_3562: Ubiquinol-cytochrome c reductase cytochrome c1 subunit PetC [K00413]
- SJ2017_3007: Cyd operon protein YbgT [K00424; EC 7.1.1.7]
- SJ2017_4020: Delta-9 acyl-phospholipid desaturase [K00507; EC 1.14.19.1]
- SJ2017_4183: F0F1 ATP synthase subunit A [K02108]
- SJ2017_4181: F0F1 ATP synthase subunit B [K02109]
- SJ2017_4182: ATP synthase subunit C [K02110]
- SJ2017_4179: ATP F0F1 synthase subunit alpha [K02111; EC 7.1.2.2, 7.2.2.1]
- SJ2017_4177: F0F1 ATP synthase subunit beta [K02112; EC 7.1.2.2, 7.2.2.1]
- SJ2017_4180: F0F1 ATP synthase subunit delta [K02113]
- SJ2017_4176: F0F1 ATP synthase subunit epsilon [K02114]
- SJ2017_4178: F0F1 ATP synthase subunit gamma [K02115]
- SJ2017_0193: Cytochrome c oxidase assembly protein [K02258]
- SJ2017_0194: cytochrome c oxidase subunit I [K02274; EC 7.1.1.9]
- SJ2017_0195: cytochrome c oxidase subunit II [K02275; EC 7.1.1.9]
- SJ2017_0192: cytochrome c oxidase subunit III [K02276; EC 7.1.1.9]
- SJ2017_0383: cell division protein FtsI [K03587; EC 3.4.16.4]
- SJ2017_2902: NADH dehydrogenase [K03885; EC 1.6.5.9]
- SJ2017_3522: Penicillin-binding protein 1B [K05365; EC 2.4.99.28, 3.4.16.4]
- SJ2017_3947: Penicillin-binding protein 1A [K05366; EC 2.4.99.28, 3.4.16.4]
- SJ2017_1004: penicillin-binding protein 2 [K05515; EC 3.4.16.4]
- SJ2017_1000: Serine-type D-Ala-D-Ala carboxypeptidase [K07258; EC 3.4.16.4]
- SJ2017_2111: D-alanyl-D-alanine carboxypeptidase [K07259; EC 3.4.16.4, 3.4.21.-]
- SJ2017_3136: hypothetical protein [K24843]

Modules complete in this genome
- Valine/isoleucine biosynthesis, pyruvate => valine / 2-oxobutanoate => isoleucine (M00019)
- Serine biosynthesis, glycerate-3P => serine (M00020)
- Cysteine biosynthesis, serine => cysteine (M00021)
- Shikimate pathway, phosphoenolpyruvate + erythrose-4P => chorismate (M00022)
- Tryptophan biosynthesis, chorismate => tryptophan (M00023)
- Phenylalanine biosynthesis, chorismate => phenylpyruvate => phenylalanine (M00024)
- Tyrosine biosynthesis, chorismate => HPP => tyrosine (M00025)
- Riboflavin biosynthesis, plants and bacteria, GTP => riboflavin/FMN/FAD (M00125)
- Tetrahydrofolate biosynthesis, GTP => THF (M00126)
- Histidine biosynthesis, PRPP => histidine (M00026)
- Ornithine biosynthesis, glutamate => ornithine (M00028)
- Thiamine biosynthesis, prokaryotes, AIR (+ DXP/tyrosine) => TMP/TPP (M00127)
- De novo purine biosynthesis, PRPP + glutamine => IMP (M00048)
- Adenine ribonucleotide biosynthesis, IMP => ADP,ATP (M00049)
- Guanine ribonucleotide biosynthesis, IMP => GDP,GTP (M00050)
- Pyrimidine ribonucleotide biosynthesis, UMP => UDP/UTP,CDP/CTP (M00052)
- Cytochrome c oxidase, cbb3-type (M00156)
- Deoxyribonucleotide biosynthesis, ADP/GDP/CDP/UDP => dATP/dGTP/dCTP/dUTP (M00053)
- Leucine degradation, leucine => acetoacetate + acetyl-CoA (M00036)
- beta-Oxidation, acyl-CoA synthesis (M00086)
- Polyamine biosynthesis, arginine => agmatine => putrescine => spermidine (M00133)
- KDO2-lipid A biosynthesis, Raetz pathway, LpxL-LpxM type (M00060)
- CMP-KDO biosynthesis, ribulose-5P => CMP-KDO (M00063)
- ADP-LDmanHep biosynthesis, sedoheptulose-7P => ADP-LDmanHep (M00064)
- Cytochrome bd ubiquinol oxidase (M00153)
- Tyrosine degradation, tyrosine => homogentisate (M00044)
- Histidine degradation, histidine => N-formiminoglutamate => glutamate (M00045)
- Succinate dehydrogenase, prokaryotes (M00149)
- Citrate cycle, first carbon oxidation, oxaloacetate => 2-oxoglutarate (M00010)
- Citrate cycle, second carbon oxidation, 2-oxoglutarate => oxaloacetate (M00011)
- Glyoxylate cycle (M00012)
- Glycolysis, core module involving three-carbon compounds (M00002)
- Gluconeogenesis, oxaloacetate => fructose-6P (M00003)
- Pentose phosphate pathway (Pentose phosphate cycle) (M00004)
- PRPP biosynthesis, ribose-5P => PRPP (M00005)
- Pentose phosphate pathway, oxidative phase, glucose-6P => ribulose-5P (M00006)
- NAD biosynthesis, aspartate => quinolinate => NAD (M00115)
- Menaquinone biosynthesis, chorismate (+ polyprenyl-PP) => menaquinol (M00116)
- Ubiquinone biosynthesis, prokaryotes, chorismate (+ polyprenyl-PP) => ubiquinol (M00117)
- Glutathione biosynthesis, glutamate => glutathione (M00118)
- Pentose phosphate pathway, non-oxidative phase, fructose-6P => ribose-5P (M00007)
- Entner-Doudoroff pathway, glucose-6P => glyceraldehyde-3P + pyruvate (M00008)
- Citrate cycle (TCA cycle, Krebs cycle) (M00009)
- Proline biosynthesis, glutamate => proline (M00015)
- Lysine biosynthesis, succinyl-DAP pathway, aspartate => lysine (M00016)
- Methionine biosynthesis, aspartate => homoserine => methionine (M00017)
- Threonine biosynthesis, aspartate => homoserine => threonine (M00018)
- Coenzyme A biosynthesis, pantothenate => CoA (M00120)
- Heme biosynthesis, plants and bacteria, glutamate => heme (M00121)
- Cobalamin biosynthesis, cobyrinate a,c-diamide => cobalamin (M00122)
- Biotin biosynthesis, pimeloyl-ACP/CoA => biotin (M00123)
- Pyridoxal phosphate biosynthesis, erythrose-4P => pyridoxal-P (M00124)
- Assimilatory sulfate reduction, sulfate => H2S (M00176)
- Cytochrome bc1 complex respiratory unit (M00151)
- Cytochrome c oxidase, prokaryotes (M00155)
- Galactonate degradation, De Ley-Doudoroff pathway, galactonate => glycerate-3P (M00552)
- Glycine cleavage system (M00621)
- Galactose degradation, Leloir pathway, galactose => alpha-D-glucose-1P (M00632)
- UDP-Gal biosynthesis, Gal => UDP-Gal (M00554)
- Dissimilatory nitrate reduction, nitrate => ammonia (M00530)
- Isoleucine biosynthesis, threonine => 2-oxobutanoate => isoleucine (M00570)
- F-type ATPase, prokaryotes and chloroplasts (M00157)
- Phosphate acetyltransferase-acetate kinase pathway, acetyl-CoA => acetate (M00579)
- Leucine biosynthesis, 2-oxoisovalerate => 2-oxoisocaproate (M00432)
- Fatty acid biosynthesis, elongation (M00083)
- CAM (Crassulacean acid metabolism), dark (M00168)
- Pyruvate oxidation, pyruvate => acetyl-CoA (M00307)
- beta-Oxidation (M00087)
- Phosphatidylethanolamine (PE) biosynthesis, PA => PS => PE (M00093)
- Glycogen degradation, glycogen => glucose-6P (M00855)
- dTDP-L-Rha biosynthesis, Glc-1P => dTDP-L-Rha (M00793)
- Glycogen biosynthesis, glucose-1P => glycogen/starch (M00854)
- Lipoic acid biosynthesis, plants and bacteria, octanoyl-ACP => dihydrolipoyl-E2/H (M00881)
- Molybdenum cofactor biosynthesis, GTP => molybdenum cofactor (M00880)
- Pyrimidine deoxyribonucleotide biosynthesis, UDP => dTTP (M00938)
- UDP-L-FucNAc biosynthesis, UDP-GlcNAc => UDP-L-FucNAc (M00923)
- Proline degradation, proline => glutamate (M00970)
- UDP-GlcNAc biosynthesis, prokaryotes, Fru-6P => UDP-GlcNAc (M00909)
- Ubiquinone biosynthesis, O2-independent, prokaryotes, chorismate (+ polyprenyl-PP) => ubiquinol (M00989)
- UDP-MurNAc biosynthesis, Fru-6P => UDP-MurNAc (M00995)
- UDP-GlcA/GalA biosynthesis, UDP-Glc => UDP-GlcA => UDP-GalA (M00999)
- UDP-MurNAc biosynthesis, anhMurNAc => UDP-MurNAc (M00996)
- Methylcitrate cycle (M00982)

Related pathways
- Glycolysis / Gluconeogenesis; Citrate cycle (TCA cycle); Pentose phosphate pathway; Pentose and glucuronate interconversions; Fructose and mannose metabolism; Galactose metabolism; Ascorbate and aldarate metabolism; Fatty acid biosynthesis; Fatty acid degradation; Ubiquinone and other terpenoid-quinone biosynthesis; Oxidative phosphorylation; Arginine biosynthesis; Purine metabolism; Pyrimidine metabolism; Alanine, aspartate and glutamate metabolism; Glycine, serine and threonine metabolism; Monobactam biosynthesis; Cysteine and methionine metabolism; Valine, leucine and isoleucine degradation; Valine, leucine and isoleucine biosynthesis; Lysine biosynthesis; Lysine degradation; Arginine and proline metabolism; Carbapenem biosynthesis; Histidine metabolism; Tyrosine metabolism; Phenylalanine metabolism; Chlorocyclohexane and chlorobenzene degradation; Benzoate degradation; Fluorobenzoate degradation; Tryptophan metabolism; Phenylalanine, tyrosine and tryptophan biosynthesis; Novobiocin biosynthesis; beta-Alanine metabolism; Taurine and hypotaurine metabolism; Selenocompound metabolism; Cyanoamino acid metabolism; D-Amino acid metabolism; Glutathione metabolism; Starch and sucrose metabolism; Other glycan degradation; Amino sugar and nucleotide sugar metabolism; Streptomycin biosynthesis; Polyketide sugar unit biosynthesis; Acarbose and validamycin biosynthesis; Lipopolysaccharide biosynthesis; O-Antigen nucleotide sugar biosynthesis; Exopolysaccharide biosynthesis; Peptidoglycan biosynthesis; Teichoic acid biosynthesis; Glycerolipid metabolism; Inositol phosphate metabolism; Glycerophospholipid metabolism; Ether lipid metabolism; Arachidonic acid metabolism; alpha-Linolenic acid metabolism; Sphingolipid metabolism; Pyruvate metabolism; Toluene degradation; Chloroalkane and chloroalkene degradation; Naphthalene degradation; Glyoxylate and dicarboxylate metabolism; Nitrotoluene degradation; Propanoate metabolism; Styrene degradation; Butanoate metabolism; C5-Branched dibasic acid metabolism; One carbon pool by folate; Methane metabolism; Carbon fixation by Calvin cycle; Other carbon fixation pathways; Thiamine metabolism; Riboflavin metabolism; Vitamin B6 metabolism; Nicotinate and nicotinamide metabolism; Pantothenate and CoA biosynthesis; Biotin metabolism; Lipoic acid metabolism; Folate biosynthesis; Porphyrin metabolism; Terpenoid backbone biosynthesis; Pinene, camphor and geraniol degradation; Nitrogen metabolism; Sulfur metabolism; Caprolactam degradation; Degradation of flavonoids; Biosynthesis of various plant secondary metabolites; Biosynthesis of unsaturated fatty acids
